AGORA2 Enterococcus faecalis 7330948 5: Pyruvate metabolism
Organism: Enterococcus faecalis 7330948 5
17 reactions and 22 genes.

reaction | equation | compartment | EC | gene rule | PMID
acetaldehyde dehydrogenase (acetylating) | Acetaldehyde + CoA + NAD+ <-> Acetyl-CoA + H+ + NADH | cytosol | 1.2.1.10 | QA3_RS13370 or QA3_RS05865 | -
Acetyl-CoA:carbon-dioxide ligase (ADP-forming) | Acetyl-CoA + Carboxybiotin-carboxyl-carrier protein -> Holocarboxylase (biotin covalent bound to Lys residue of apoC) + Malonyl-CoA | cytosol | 6.4.1.2 | QA3_RS10420 and QA3_RS10415 | -
Pyruvate-flavodoxin oxidoreductase (EC 1.2.7.-) | Acetyl-CoA + CO2 + Reduced ferredoxin <-> CoA + Oxidized ferredoxin + H+ + Pyruvate | cytosol | 1.2.7.1 | QA3_RS07945 or QA3_RS09210 | -
pyruvate formate lyase | CoA + Pyruvate -> Acetyl-CoA + Formate | cytosol | 2.3.1.54 | QA3_RS05810 or QA3_RS05805 | -
phosphotransacetylase | Acetyl-CoA + phosphate <-> Acetyl phosphate + CoA | cytosol | 2.3.1.8 | QA3_RS13630 | -
acetate kinase | Acetate + ATP <-> Acetyl phosphate + ADP | cytosol | 2.7.2.1 | QA3_RS07390 | -
alcohol dehydrogenase (glycerol) | D-Glyceraldehyde + H+ + NADH <-> Glycerol + NAD+ | cytosol | 1.1.1.1 | QA3_RS05910 or QA3_RS13370 | -
alcohol dehydrogenase (butanol) | butanol + NAD+ <-> Butanal + H+ + NADH | cytosol | 1.1.1.- | unknown gene and QA3_RS16805 | -
Dihydroxyacetone phosphotransferase | glycerone + Phosphoenolpyruvate -> Dihydroxyacetone phosphate + Pyruvate | cytosol | 2.7.1.121 | QA3_RS04910 or QA3_RS04910 or QA3_RS04920 or QA3_RS04915 | -
Methylglyoxal Synthase | Dihydroxyacetone phosphate -> methylglyoxal + phosphate | cytosol | 4.2.3.3 | QA3_RS13565 | -
Lactoylglutathione Lyase | Reduced glutathione + methylglyoxal -> (R)-S-lactoylglutathionate(1-) | cytosol | 4.4.1.5 | QA3_RS03825 | -
Hydroxyacylglutathione Hydrolase | H2O + (R)-S-lactoylglutathionate(1-) -> Reduced glutathione + H+ + D-lactate | cytosol | 3.1.2.6 | QA3_RS08790 | -
Lactaldehyde Dehydrogenase | H2O + (S)-lactaldehyde + NAD+ -> 2 H+ + L-lactate + NADH | cytosol | 1.2.1.22 | QA3_RS17085 | -
L-Lactate dehydrogenase, irreversible | 2 Ferricytochrome c + L-lactate -> 2 Ferrocytochrome C + 2 H+ + Pyruvate | cytosol | - | QA3_RS12170 or QA3_RS17090 | -
L-Lactate dehydrogenase (ubiquinone) | L-lactate + Ubiquinone-8 -> Pyruvate + Ubiquinol-8 | cytosol | 1.1.2.3 | QA3_RS17090 or QA3_RS12170 | -
L-Lactate dehydrogenase (menaquinone) | L-lactate + Menaquinone 8 -> Menaquinol 8 + Pyruvate | cytosol | 1.1.2.3 | QA3_RS17090 or QA3_RS12170 | -
Malic Enzyme (NADP) | L-malate + NADP+ -> CO2 + NADPH + Pyruvate | cytosol | 1.1.1.40 | QA3_RS04150 | -